TBhypo3463Balanced (celawson87/reverseEcology): Menaquinone and Phylloquinone Biosynthesis
Organism: an organism or community that the file does not name
4 reactions and 3 genes.

reaction | equation | compartment | EC | gene rule | PMID
rxn11702: 2-succinyl-5-enolpyruvyl-6-hydroxy-3-cyclohexene-1-carboxylate | H+ + Isochorismate + 2-Oxoglutarate -> CO2 + 2-Succinyl-5-enolpyruvyl-6-hydroxy-3-cyclohexene-1-carboxylate | cytoplasm | 2.2.1.9 | kb|g.234903.CDS.517 | -
rxn02831: O-Succinylbenzoate:CoA ligase (AMP-forming) | ATP + CoA + H+ + Succinylbenzoate -> PPi + AMP + Succinylbenzoyl-CoA | cytoplasm | 6.2.1.26 | kb|g.234903.CDS.514 | -
rxn05024 | H+ + Succinylbenzoyl-CoA -> H2O + 1,4-Dihydroxy-2-naphthoyl-CoA | cytoplasm | 4.1.3.36 | kb|g.234903.CDS.515 | -
rxn02898: O-Succinylbenzoyl-CoA 1,4-dihydroxy-2-naphthoate-lyase | Succinylbenzoyl-CoA -> CoA + 1-4-Dihydroxy-2-naphthoate | cytoplasm | 4.1.3.36 | kb|g.234903.CDS.515 | -

Genes: kb|g.234903.CDS.517, kb|g.234903.CDS.515, kb|g.234903.CDS.514